AGORA2 Lactobacillus acidophilus La 14: Alanine and aspartate metabolism
Organism: Lactobacillus acidophilus La 14
8 reactions and 7 genes.
Reactions are grouped by the subsystem they have in other AGORA2 strains.

1. Alanine Racemase (ALAR), EC 5.1.1.1
   L-alanine <=> D-alanine  (cytoplasm)
   Genes: 1314884.3.255.peg

2. D-alanine--D-alanine ligase (EC 6.3.2.4) (ALAALA)
   2 D-alanine + ATP => ADP + D-Alanyl-D-alanine + proton + hydrogenphosphate  (cytoplasm)

3. Argininosuccinate Lyase (ARGSL), EC 4.3.2.1
   N(omega)-(L-Arginino)succinate <=> L-arginine + Fumarate  (cytoplasm)
   Genes: 1314884.3.1819_25.peg

4. N-Acetyl-L-Aspartate Amidohydrolase (NACASPAH), EC 3.5.1.15
   N-acetyl-L-aspartate(2-) + Water => Acetate + L-aspartate  (cytoplasm)
   Genes: LA14_RS07045

5. Asparagine Synthase (Glutamine-Hydrolysing) (ASNS1), EC 6.3.5.4
   L-aspartate + ATP + L-glutamine + Water => AMP + L-asparagine + L-glutamate + proton + Diphosphate  (cytoplasm)
   Genes: 1314884.3.153_11.peg

6. L-Asparagine Amidohydrolase / Cyanoamino Acid Metabolism / Nitrogen Metabolism Ec:3.5.1.1 Ec:3.5.1.38 (r0127)
   L-asparagine + Water => L-aspartate + Ammonium  (cytoplasm)
   Genes: 1314884.3.1625_16.peg

7. asparagine synthetase (ASNS2), EC 6.3.1.1
   L-aspartate + ATP + Ammonium => AMP + L-asparagine + proton + Diphosphate  (cytoplasm)
   Genes: 1314884.3.1823.peg

8. Aspartate Transaminase (ASPTA), EC 2.6.1.1
   2-Oxoglutarate + L-aspartate <=> L-glutamate + Oxaloacetate  (cytoplasm)
   Genes: 1314884.3.713.peg